# Cardiolipin Biosynthesis CL(12:0/13:0/14:0/18:0) (SMP0189488)

Organism: Homo sapiens
Category: Metabolite Pathway / Metabolic

## Reactions among these elements
1. Dihydroxyacetone phosphate + NADH => Glycerol 3-phosphate + NAD; enzyme: Glycerol-3-phosphate dehydrogenase [NAD(+)], cytoplasmic (GPD1)
2. Lauroyl-CoA + Glycerol 3-phosphate => Coenzyme A + LysoPA(12:0/0:0); enzyme: Glycerol-3-phosphate acyltransferase (GPAM), glycerol-3-phosphate acyltransferase

## Proteins
Glycerol-3-phosphate dehydrogenase [NAD(+)], cytoplasmic (GPD1, P21695); 1-Acyl-sn-glycerol-3-phosphate acyltransferase epsilon (AGPAT5, Q9NUQ2); Phosphatidate cytidylyltransferase 2 (CDS2, O95674); CDP-diacylglycerol--glycerol-3-phosphate 3-phosphatidyltransferase, mitochondrial (PGS1, Q32NB8); Phosphatidylglycerophosphatase and protein-tyrosine phosphatase 1 (PTPMT1, Q8WUK0); Cardiolipin synthase (CRLS1, Q9UJA2); Glycerol-3-phosphate acyltransferase

## Genes in the diagram
GPAM

## Metabolites
CDP-DG(14:0/18:0); Coenzyme A; Cytidine monophosphate; Cytidine triphosphate; Dihydroxyacetone phosphate; Glycerol 3-phosphate; Hydrogen Ion; Lauroyl-CoA; LysoPA(12:0/0:0); NAD; NADH; PG(16:0/16:0); Phosphate; Pyrophosphate; Tridecanoyl-CoA; Water

## Description
Cardiolipin (CL) is an important component of the inner mitochondrial membrane where it constitutes about 20% of the total lipid composition. It is essential for the optimal function of numerous enzymes that are involved in mitochondrial energy metabolism (Wikipedia). Cardiolipin biosynthesis occurs mainly in the mitochondria, but there also exists an alternative synthesis route for CDP-diacylglycerol that takes place in the endoplasmic reticulum. This second route may supplement this pathway. All membrane-localized enzymes are coloured dark green in the image. First, dihydroxyacetone phosphate (or glycerone phosphate) from glycolysis is used by the cytosolic enzyme glycerol-3-phosphate dehydrogenase [NAD(+)] to synthesize sn-glycerol 3-phosphate. Second, the mitochondrial outer membrane enzyme glycerol-3-phosphate acyltransferase esterifies an acyl-group to the sn-1 position of sn-glycerol 3-phosphate to form 1-acyl-sn-glycerol 3-phosphate (lysophosphatidic acid or LPA). Third, the enzyme 1-acyl-sn-glycerol-3-phosphate acyltransferase converts LPA into phosphatidic acid (PA or 1,2-diacyl-sn-glycerol 3-phosphate) by esterifying an acyl-group to the sn-2 position of the glycerol backbone. PA is then transferred to the inner mitochondrial membrane to continue cardiolipin synthesis. Fourth, magnesium-dependent phosphatidate cytidylyltransferase catalyzes the conversion of PA into CDP-diacylglycerol. Fifth, CDP-diacylglycerol--glycerol-3-phosphate 3-phosphatidyltransferase synthesizes phosphatidylglycerophosphate (PGP). Sixth, phosphatidylglycerophosphatase and protein-tyrosine phosphatase dephosphorylates PGP to form phosphatidylglycerol (PG). Last, cardiolipin synthase catalyzes the synthesis of cardiolipin by transferring a phosphatidyl group from a second CDP-diacylglycerol to PG. It requires a divalent metal cation cofactor.

## References
PMID 16678169, PMID 21173190, PMID 22409430, PMID 18238778, PMID 16460752, PMID 24549054, PMID 7772607, PMID 14702039, PMID 17974005